AGORA2 Escherichia coli O104 H4 str ON2011: Plant polysaccharide degradation
Organism: Escherichia coli O104 H4 str ON2011
5 reactions and 4 genes.

reaction | equation | compartment | EC | gene rule | PMID
ABGAFT: UDP-apiose:apigenin 7-O-beta-D-glucoside 2-O-beta-D-apiofuranosyltransferase | Apigenin 7-O-beta-D-glucoside + UDP-apiose ⇌ Apigenin 7-O-[beta-D-apiosyl-(1->2)-beta-D-glucoside] + H+ + UDP | cytosol | - | O79_RS0114960 | -
GALS3: a-galactosidase (melibiose) | H2O + Melibiose → D-Galactose + D-glucose | cytosol | 3.2.1.22 | O79_RS0125000 | -
STYSGH: a-galactosidase (stachyose) | H2O + Stachyose ⇌ D-Galactose + Raffinose | cytosol | 3.2.1.22 | O79_RS0125000 | -
RAFGH: Raffinose galactohydrolase | H2O + Raffinose → D-Galactose + Sucrose | cytosol | 3.2.1.22 | O79_RS0125000 | -
SUCR: sucrose hydrolyzing enzyme | H2O + Sucrose → D-Fructose + D-glucose | cytosol | 3.2.1.26 | WP_000649004.1 or O79_RS0113480 | -

Genes: O79_RS0114960, O79_RS0125000, WP_000649004.1, O79_RS0113480